One carbon pool by folate in Spiroplasma kunkelii CR2-3x
Subsystem of KBase model GCF_001274875.1, a genome-scale metabolic model of Spiroplasma kunkelii CR2-3x. It holds 6 reactions and 3 genes.
The model file names no subsystems; reactions are grouped by the subsystem or pathway that their identifiers have in BiGG, VMH, KEGG or MetaCyc, so a group may be only a fragment of its pathway.

1. 5,10-methylenetetrahydrofolate:NADP+ oxidoreductase (rxn00907_c0), EC 1.5.1.5
   NADP + 5-10-Methylenetetrahydrofolate <-> NADPH + 5-10-Methenyltetrahydrofolate  (cytosol)
   Genes: SKUN_RS03295

2. 5,10-Methenyltetrahydrofolate 5-hydrolase(decyclizing) (rxn01211_c0), EC 3.5.4.9
   H2O + 5-10-Methenyltetrahydrofolate <-> H+ + 10-Formyltetrahydrofolate  (cytosol)
   Genes: SKUN_RS03300 or SKUN_RS03295

3. Formate:tetrahydrofolate ligase (ADP-forming) (rxn00690_c0), EC 6.3.4.3
   ATP + Formate + Tetrahydrofolate <-> ADP + Phosphate + 10-Formyltetrahydrofolate  (cytosol)
   Genes: SKUN_RS03300

4. 5,6,7,8-Tetrahydrofolate:NADP+ oxidoreductase (rxn00686_c0), EC 1.5.1.3
   NADP + Tetrahydrofolate <-> NADPH + H+ + Dihydrofolate  (cytosol)
   Genes: SKUN_RS06240

5. Dihydrofolate:NADP+ oxidoreductase (rxn01602_c0), EC 1.5.1.3
   NADP + Dihydrofolate <-> NADPH + H+ + Folate  (cytosol)
   Genes: SKUN_RS06240

6. 5-methyltetrahydrofolate:NADP+ oxidoreductase (rxn00910_c0), EC 1.5.1.20
   NADPH + H+ + 5-10-Methylenetetrahydrofolate -> NADP + 5-Methyltetrahydrofolate  (cytosol)